One subsystem of KBase model GCF_001040945.1, a genome-scale metabolic model of Herbaspirillum seropedicae: 19 reactions and 18 genes.
The model file names no subsystems; reactions are grouped by the subsystem or pathway that their identifiers have in BiGG, VMH, KEGG or MetaCyc, so a group may be only a fragment of its pathway.

- ATP + Shikimate <-> ADP + H+ + 3-phosphoshikimate in the cytosol. ATP:shikimate 3-phosphotransferase (EC 2.7.1.71), encoded by aroKB [ACP92_RS20870]. KEGG R02412.
- Phosphoenolpyruvate + 3-phosphoshikimate <-> Phosphate + 5-O--1-Carboxyvinyl-3-phosphoshikimate in the cytosol. Phosphoenolpyruvate:3-phosphoshikimate 5-O-(1-carboxyvinyl)-transferase (EC 2.5.1.19), encoded by aroA [ACP92_RS18370]. KEGG R03460.
- 5-O--1-Carboxyvinyl-3-phosphoshikimate -> Phosphate + Chorismate in the cytosol. 5-O-(1-Carboxyvinyl)-3-phosphoshikimate phosphate-lyase (chorismate-forming) (EC 4.2.3.5), encoded by aroC [ACP92_RS16495]. KEGG R01714.
- L-Glutamine + Chorismate -> Pyruvate + L-Glutamate + H+ + Anthranilate in the cytosol. Chorismate pyruvate-lyase (amino-accepting) (EC 4.1.3.27), encoded by trpE [ACP92_RS19385] and ACP92_RS19390. KEGG R00986.
- Anthranilate + PRPP -> PPi + H+ + N-5-phosphoribosyl-anthranilate in the cytosol. N-(5-Phospho-D-ribosyl)anthranilate:pyrophosphate phosphoribosyl-transferase (EC 2.4.2.18), encoded by trpD [ACP92_RS19395]. KEGG R01073.
- N-5-phosphoribosyl-anthranilate <-> 1-(2-carboxyphenylamino)-1-deoxyribulose 5-phosphate in the cytosol. N-(5-Phospho-beta-D-ribosyl)anthranilate ketol-isomerase (EC 5.3.1.24), encoded by ACP92_RS16450. KEGG R03509.
- H+ + 1-(2-carboxyphenylamino)-1-deoxyribulose 5-phosphate -> H2O + CO2 + Indoleglycerol phosphate in the cytosol. 1-(2-Carboxyphenylamino)-1-deoxy-D-ribulose-5-phosphate carboxy-lyase(cyclizing) (EC 4.1.1.48), encoded by trpC [ACP92_RS19400]. KEGG R03508.
- Indoleglycerol phosphate <-> Glyceraldehyde3-phosphate + indol in the cytosol. (1S,2R)-1-C-(indol-3-yl)glycerol 3-phosphate D-glyceraldehyde-3-phosphate-lyase (EC 4.1.2.8, 4.2.1.20), encoded by trpB [ACP92_RS16445] and trpA [ACP92_RS16440]. KEGG R02340.
- L-Serine + indol -> H2O + L-Tryptophan in the cytosol. L-serine hydro-lyase (adding indole; L-tryptophan-forming) (EC 4.2.1.122, 4.2.1.20), encoded by trpB [ACP92_RS16445] and trpA [ACP92_RS16440]. KEGG R00674.
- Chorismate -> Prephenate in the cytosol. Chorismate pyruvatemutase (EC 5.4.99.5), encoded by aroQ [ACP92_RS02155]. KEGG R01715.
- NAD + Prephenate -> NADH + CO2 + p-hydroxyphenylpyruvate in the cytosol. Prephenate:NAD+ oxidoreductase(decarboxylating) (EC 1.3.1.12), encoded by ACP92_RS18375. KEGG R01728.
- NADP + Prephenate -> NADPH + CO2 + p-hydroxyphenylpyruvate in the cytosol. Prephenate:NADP+ oxidoreductase(decarboxylating) (EC 1.3.1.13), encoded by ACP92_RS18375. KEGG R01730.
- H+ + Prephenate -> H2O + CO2 + Phenylpyruvate in the cytosol. prephenate hydro-lyase (decarboxylating; phenylpyruvate-forming) (EC 4.2.1.51, 4.2.1.91), encoded by pheA [ACP92_RS18380] or ACP92_RS21735. KEGG R01373.
- Oxaloacetate + Pretyrosine <-> L-Aspartate + Prephenate in the cytosol. L-arogenate:2-oxoglutarate aminotransferase (EC 2.6.1.57, 2.6.1.78), encoded by ACP92_RS21975. KEGG R01731.
- NH3 + Chorismate -> H2O + Pyruvate + H+ + Anthranilate in the cytosol. chorismate pyruvate-lyase (amino-accepting; anthranilate-forming) (EC 4.1.3.27), encoded by trpE [ACP92_RS19385] and ACP92_RS19390. KEGG R00985.
- NADP + Shikimate <-> NADPH + H+ + 3-Dehydroshikimate in the cytosol. Shikimate:NADP+ 3-oxidoreductase (EC 1.1.1.25, 1.1.1.282), encoded by aroE [ACP92_RS01990] and ACP92_RS18745. KEGG R02413.
- H2O + Phosphoenolpyruvate + D-Erythrose4-phosphate -> Phosphate + DAHP in the cytosol. Phosphoenolpyruvate:D-erythrose-4-phosphate C-(1-carboxyvinyl)transferase (phosphate hydrolysing, 2-carboxy-2-oxoethyl-forming) (EC 2.5.1.54, 4.1.2.15), encoded by aroG [ACP92_RS07125]. KEGG R01826.
- DAHP -> Phosphate + 5-Dehydroquinate in the cytosol. 2-Dehydro-3-deoxy-D-arabino-heptonate 7-phosphate phosphate-lyase (cyclyzing) (EC 4.2.3.4), encoded by aroKB [ACP92_RS20870]. KEGG R03083.
- 5-Dehydroquinate -> H2O + 3-Dehydroshikimate in the cytosol. 3-Dehydroquinate hydro-lyase (EC 4.2.1.10), encoded by aroQ [ACP92_RS01935]. KEGG R03084.

Subsystem: Phenylalanine, tyrosine and tryptophan biosynthesis